2702.422 (emmamglass/bacterialvaginosis_interactions): Carbon fixation in photosynthetic organisms
Organism: Gardnerella vaginalis
3 reactions and 4 genes.
The model file names no subsystems; reactions are grouped by the subsystem or pathway that their identifiers have in BiGG, VMH, KEGG or MetaCyc, so a group may be only a fragment of its pathway.
The model names genes by KEGG entries, such as gvh:HMPREF9231_0780. These are probably homologs, not this organism's own genes.

- D-fructose-6-phosphate + Glyceraldehyde3-phosphate <=> D-Erythrose4-phosphate + D-Xylulose5-phosphate in the cytosol. Transketolase, Putative (EC 2.2.1.1), encoded by gvh:HMPREF9231_0780 or apv:Apar_0129.
- Glycerone-phosphate + D-Erythrose4-phosphate <=> Sedoheptulose 1,7-bisphosphate in the cytosol. Sedoheptulose 1,7-Bisphosphate D-Glyceraldehyde-3-Phosphate-Lyase (EC 4.1.2.-, 4.1.2.13), encoded by gvh:HMPREF9231_1338.
- 6-O-phosphonato-beta-D-fructofuranose + Phosphate => H2O + Acetylphosphate + D-Erythrose4-phosphate in the cytosol. D-fructose-6-phosphate D-erythrose-4-phosphate-lyase (adding phosphate, acetyl-phosphate-forming) (EC 4.1.2.22), encoded by gvg:HMPREF0421_20576.

Genes: gvh:HMPREF9231_0780, apv:Apar_0129, gvh:HMPREF9231_1338, gvg:HMPREF0421_20576